AGORA2 uncultured Blautia sp ERR1022472: Glutamate metabolism
Organism: uncultured Blautia sp ERR1022472
6 reactions and 12 genes.

1. glutamate racemase (GLUR), EC 5.1.1.3
   D-Glutamate <=> L-glutamate  (cytosol)
   Genes: uncultured_Blautia_sp_ERR1022472.RAST.CDS.3716
   MetaNetX MNXR31606

2. L-Alanine Transaminase (ALATA_L), EC 2.6.1.2
   2-Oxoglutarate + L-alanine <=> L-glutamate + Pyruvate  (cytosol)
   Genes: uncultured_Blautia_sp_ERR1022472.RAST.CDS.446
   Rhea 19456; KEGG R00258; MetaNetX MNXR95698

3. Glutamine Synthetase (GLNS), EC 6.3.1.2
   ATP + L-glutamate + Ammonium => ADP + L-glutamine + H+ + phosphate  (cytosol)
   Genes: (uncultured_Blautia_sp_ERR1022472.RAST.CDS.1428 or uncultured_Blautia_sp_ERR1022472.RAST.CDS.4169) or uncultured_Blautia_sp_ERR1022472.RAST.CDS.2288
   Rhea 16172; KEGG R00253; MetaNetX MNXR100024

4. glutaminase (GLUN), EC 1.4.1.13, 1.4.7.1, 3.5.1.2, 3.5.1.38, 4.3.3.6, 6.3.4.2, 6.3.5.2, 6.3.5.4, 6.3.5.5
   L-glutamine + H2O => L-glutamate + Ammonium  (cytosol)
   Genes: uncultured_Blautia_sp_ERR1022472.RAST.CDS.3798 or uncultured_Blautia_sp_ERR1022472.RAST.CDS.3803 or uncultured_Blautia_sp_ERR1022472.RAST.CDS.3799
   Rhea 15892; KEGG R00256; MetaNetX MNXR100030

5. glutamate dehydrogenase (NADP) (GLUDy), EC 1.4.1.4
   L-glutamate + H2O + NADP+ <=> 2-Oxoglutarate + H+ + NADPH + Ammonium  (cytosol)
   Genes: uncultured_Blautia_sp_ERR1022472.RAST.CDS.445 or (uncultured_Blautia_sp_ERR1022472.RAST.CDS.2290 or uncultured_Blautia_sp_ERR1022472.RAST.CDS.3654) or uncultured_Blautia_sp_ERR1022472.RAST.CDS.2289
   MetaNetX MNXR82980

6. L-Glutamate:NADP+ oxidoreductase (transaminating) (GLUOX), EC 1.4.1.13
   2 L-glutamate + NADP+ <=> 2-Oxoglutarate + L-glutamine + H+ + NADPH  (cytosol)
   Genes: (uncultured_Blautia_sp_ERR1022472.RAST.CDS.2290 or uncultured_Blautia_sp_ERR1022472.RAST.CDS.3654) and uncultured_Blautia_sp_ERR1022472.RAST.CDS.2289
   MetaNetX MNXR31609

Genes: uncultured_Blautia_sp_ERR1022472.RAST.CDS.446, uncultured_Blautia_sp_ERR1022472.RAST.CDS.1428, uncultured_Blautia_sp_ERR1022472.RAST.CDS.4169, uncultured_Blautia_sp_ERR1022472.RAST.CDS.2288, uncultured_Blautia_sp_ERR1022472.RAST.CDS.445, uncultured_Blautia_sp_ERR1022472.RAST.CDS.2290, uncultured_Blautia_sp_ERR1022472.RAST.CDS.3654, uncultured_Blautia_sp_ERR1022472.RAST.CDS.2289, uncultured_Blautia_sp_ERR1022472.RAST.CDS.3798, uncultured_Blautia_sp_ERR1022472.RAST.CDS.3803, uncultured_Blautia_sp_ERR1022472.RAST.CDS.3799, uncultured_Blautia_sp_ERR1022472.RAST.CDS.3716